One subsystem of Model Exported from COBRA Toolbox (emilpaulitz/PCM), a genome-scale metabolic model of an organism or community that the file does not name: 8 reactions and 4 genes.

1. prephenate hydro-lyase (decarboxylating; phenylpyruvate-forming), EC 4.2.1.91
   H+, proton + Prephenate => H2O, water + Phenylpyruvate + CO2, carbon dioxide  (chloroplast)
   Genes: ATYo_0_1G17220

2. prephenate hydro-lyase (decarboxylating; phenylpyruvate-forming) (reversible), EC 4.2.1.91
   H2O, water + Phenylpyruvate + CO2, carbon dioxide => H+, proton + Prephenate  (chloroplast)
   Genes: ATYo_0_1G17220

3. prephenate hydro-lyase (decarboxylating; phenylpyruvate-forming), EC 4.2.1.91
   H+, proton + Prephenate => H2O, water + Phenylpyruvate + CO2, carbon dioxide  (chloroplast)
   Genes: ATYo_0_2G26870

4. prephenate hydro-lyase (decarboxylating; phenylpyruvate-forming) (reversible), EC 4.2.1.91
   H2O, water + Phenylpyruvate + CO2, carbon dioxide => H+, proton + Prephenate  (chloroplast)
   Genes: ATYo_0_2G26870

5. prephenate hydro-lyase (decarboxylating; phenylpyruvate-forming), EC 4.2.1.91
   H+, proton + Prephenate => H2O, water + Phenylpyruvate + CO2, carbon dioxide  (chloroplast)
   Genes: ATYo_0_3G16960

6. prephenate hydro-lyase (decarboxylating; phenylpyruvate-forming) (reversible), EC 4.2.1.91
   H2O, water + Phenylpyruvate + CO2, carbon dioxide => H+, proton + Prephenate  (chloroplast)
   Genes: ATYo_0_3G16960

7. prephenate hydro-lyase (decarboxylating; phenylpyruvate-forming), EC 4.2.1.91
   H+, proton + Prephenate => H2O, water + Phenylpyruvate + CO2, carbon dioxide  (chloroplast)
   Genes: ATYo_0_5G29380

8. prephenate hydro-lyase (decarboxylating; phenylpyruvate-forming) (reversible), EC 4.2.1.91
   H2O, water + Phenylpyruvate + CO2, carbon dioxide => H+, proton + Prephenate  (chloroplast)
   Genes: ATYo_0_5G29380

Genes: ATYo_0_1G17220, ATYo_0_2G26870, ATYo_0_3G16960, ATYo_0_5G29380

Subsystem: MetaCyc:L-phenylalanine biosynthesis III (cytosolic, plants)